peptidoglycan recycling I in an organism or community that the file does not name
Subsystem of output_orthofinder_from_UTI89 (PaulineGHG/aucomana), a genome-scale metabolic model of an organism or community that the file does not name. It holds 8 reactions and 12 genes.

reaction | equation | compartment | EC | gene rule | PMID
2.3.1.157-RXN: bifunctional N-acetyl glucosamine-1-phosphate uridyltransferase/glucosamine-1-phosphate acetyltransferase | acetyl-CoA + α-D-glucosamine 1-phosphate => N-acetyl-α-D-glucosamine 1-phosphate + CoA + H+ | cytosol | - | SF3810 | -
NAG1P-URIDYLTRANS-RXN: bifunctional N-acetyl glucosamine-1-phosphate uridyltransferase/glucosamine-1-phosphate acetyltransferase | UTP + H+ + N-acetyl-α-D-glucosamine 1-phosphate => UDP-N-acetyl-α-D-glucosamine + diphosphate | cytosol | - | SF3810 | -
UDPNACETYLGLUCOSAMENOLPYRTRANS-RXN: UDP-N-glucosamine 1-carboxyvinyltransferase | UDP-N-acetyl-α-D-glucosamine + phosphoenolpyruvate => UDP-N-acetyl-α-D-glucosamine-enolpyruvate + phosphate | cytosol | - | SF3229 | -
UDPNACETYLMURAMATEDEHYDROG-RXN: UDP-N-acetylenolpyruvoylglucosamine reductase | H+ + NADPH + UDP-N-acetyl-α-D-glucosamine-enolpyruvate => NADP+ + UDP-N-acetyl-α-D-muramate | cytosol | - | SF4050 | -
NAG6PDEACET-RXN: N-acetylglucosamine-6-phosphate deacetylase | N-acetyl-D-glucosamine 6-phosphate + H2O => D-glucosamine 6-phosphate + acetate | cytosol | - | (SF0616) or (SF3172) | -
RXN0-5225: N-acetylmuramoyl-L-alanine amidase AmiB precursor | GlcNAc-1,6-anhMurNAc-L-Ala-γ-D-Glu-DAP-D-Ala + H2O => N-acetyl-β-D-glucosamine-1,6-anhydro-N-acetyl-β-D-muramate + L-alanyl-γ-D-glutamyl-meso-2,6-diaminopimeloyl-D-alanine | cytosol | - | (SF4324) or (SF0107) or (SF2488) or (SF0822) or (SF2828) | -
RXN0-5226: conserved hypothetical protein | N-acetyl-β-D-glucosamine-1,6-anhydro-N-acetyl-β-D-muramate + H2O => N-acetyl-β-D-glucosamine + 1,6-anhydro-N-acetyl-β-muramate | cytosol | - | SF1111 | -
RXN0-5227: muramoyltetrapeptide carboxypeptidase | L-alanyl-γ-D-glutamyl-meso-2,6-diaminopimeloyl-D-alanine + H2O => L-alanyl-γ-D-glutamyl-meso-diaminopimelate + D-alanine | cytosol | - | SF1182 | -

Genes: SF3810, SF0616, SF3172, SF4324, SF0107, SF2488, SF0822, SF2828, SF1111, SF1182, SF3229, SF4050